AGORA 1.03 Bacteroides thetaiotaomicron VPI-5482: Glyoxylate and dicarboxylate metabolism
Organism: Bacteroides thetaiotaomicron VPI-5482
6 reactions and 3 genes.

1. Glycolaldehyde Dehydrogenase (GCALDD), EC 1.2.1.21
   glycolaldehyde + H2O + NAD+ => glycolate + 2 H+ + NADH  (cytosol)

2. Glycolate dehydrogenase (NAD) (GLYCLTDxr)
   glycolate + NAD+ <=> glyoxylate + H+ + NADH  (cytosol)

3. glyoxalate carboligase (GLXCL), EC 4.1.1.47
   2 glyoxylate + H+ => 2-Hydroxy-3-oxopropanoate + CO2  (cytosol)

4. tartronate semialdehyde reductase (TRSARr), EC 1.1.1, 1.1.1.60
   2-Hydroxy-3-oxopropanoate + H+ + NADH <=> D-glycerate + NAD+  (cytosol)

5. lacaldehyde reductase (S-propane-1,2-diol forming) (LCARS), EC 1.1.1.77
   H+ + (S)-lactaldehyde + NADH <=> (S)-propane-1,2-diol + NAD+  (cytosol)
   Genes: 6666666.58896.peg.4017

6. Phosphoglycolate Phosphatase (PGLYCP), EC 3.1.3.18
   2-phosphonatoglycolate(3-) + H2O => glycolate + phosphate  (cytosol)
   Genes: 6666666.58896.peg.4603 or 6666666.58896.peg.4465

Genes: 6666666.58896.peg.4017, 6666666.58896.peg.4603, 6666666.58896.peg.4465